myb71 (jotech/gapseq): methyl tert-butyl ether degradation
Organism: an organism or community that the file does not name
40 reactions and 17 genes.

reaction | equation | compartment | EC | gene rule | PMID
Succinyl-CoA:acetyl-CoA C-acyltransferase | CoA + 3-Oxoadipyl-CoA => Acetyl-CoA + Succinyl-CoA | cytosol | 2.3.1.16, 2.3.1.9 | MYb71_1_2294 or MYb71_2_1084 or MYb71_2_1229 or MYb71_2_1631 or MYb71_2_2096 or MYb71_2_814 | -
Acetyl-CoA:acetyl-CoA C-acetyltransferase | 2 Acetyl-CoA <=> CoA + Acetoacetyl-CoA | cytosol | 2.3.1.16, 2.3.1.9 | MYb71_1_2294 or MYb71_2_1084 or MYb71_2_1229 or MYb71_2_1631 or MYb71_2_2096 or MYb71_2_814 | -
(S)-3-Hydroxybutanoyl-CoA:NAD+ oxidoreductase | NAD + (S)-3-Hydroxybutyryl-CoA <=> H+ + NADH + Acetoacetyl-CoA | cytosol | 1.1.1.35 | MYb71_1_2416 or MYb71_1_938 or MYb71_2_1230 or MYb71_2_815 | -
acetyl-CoA:propanoyl-CoA 2-C-acetyltransferase | Acetyl-CoA + Propionyl-CoA <=> CoA + 2-Methylacetoacetyl-CoA | cytosol | 2.3.1.16, 2.3.1.9 | MYb71_1_2294 or MYb71_2_1084 or MYb71_2_1229 or MYb71_2_1631 or MYb71_2_2096 or MYb71_2_814 | -
butanoyl-CoA:acetyl-CoA C-butanoyltransferase | Acetyl-CoA + Butyryl-CoA <=> CoA + 3-Oxohexanoyl-CoA | cytosol | 2.3.1.16, 2.3.1.9 | MYb71_1_2294 or MYb71_2_1084 or MYb71_2_1229 or MYb71_2_1631 or MYb71_2_2096 or MYb71_2_814 | -
(S)-Hydroxyhexanoyl-CoA:NAD+ oxidoreductase | NAD + (S)-Hydroxyhexanoyl-CoA <=> H+ + NADH + 3-Oxohexanoyl-CoA | cytosol | 1.1.1.35 | MYb71_1_2416 or MYb71_1_938 or MYb71_2_1230 or MYb71_2_815 | -
Octanoyl-CoA:acetyl-CoA C-acyltransferase | Acetyl-CoA + Octanoyl-CoA <=> CoA + 3-Oxodecanoyl-CoA | cytosol | 2.3.1.16, 2.3.1.9 | MYb71_1_2294 or MYb71_2_1084 or MYb71_2_1229 or MYb71_2_1631 or MYb71_2_2096 or MYb71_2_814 | -
(S)-Hydroxydecanoyl-CoA:NAD+ oxidoreductase | NAD + (S)-Hydroxydecanoyl-CoA <=> H+ + NADH + 3-Oxodecanoyl-CoA | cytosol | 1.1.1.35 | MYb71_1_2416 or MYb71_1_938 or MYb71_2_1230 or MYb71_2_815 | -
myristoyl-CoA:acetylCoA C-myristoyltransferase | Acetyl-CoA + Myristoyl-CoA <=> CoA + 3-Oxopalmitoyl-CoA | cytosol | 2.3.1.16, 2.3.1.9 | MYb71_1_2294 or MYb71_2_1084 or MYb71_2_1229 or MYb71_2_1631 or MYb71_2_2096 or MYb71_2_814 | -
(S)-3-Hydroxyhexadecanoyl-CoA:NAD+ oxidoreductase | NAD + (S)-3-Hydroxyhexadecanoyl-CoA <=> H+ + NADH + 3-Oxopalmitoyl-CoA | cytosol | 1.1.1.35 | MYb71_1_2416 or MYb71_1_938 or MYb71_2_1230 or MYb71_2_815 | -
Decanoyl-CoA:acetyl-CoA C-acyltransferase | Acetyl-CoA + Decanoyl-CoA <=> CoA + 3-Oxododecanoyl-CoA | cytosol | 2.3.1.16, 2.3.1.9 | MYb71_1_2294 or MYb71_2_1084 or MYb71_2_1229 or MYb71_2_1631 or MYb71_2_2096 or MYb71_2_814 | -
(S)-3-Hydroxydodecanoyl-CoA:NAD+ oxidoreductase | NAD + (S)-3-Hydroxydodecanoyl-CoA <=> H+ + NADH + 3-Oxododecanoyl-CoA | cytosol | 1.1.1.35 | MYb71_1_2416 or MYb71_1_938 or MYb71_2_1230 or MYb71_2_815 | -
Hexanoyl-CoA:acetyl-CoA C-acyltransferase | Acetyl-CoA + Hexanoyl-CoA <=> CoA + 3-Oxooctanoyl-CoA | cytosol | 2.3.1.16, 2.3.1.9 | MYb71_1_2294 or MYb71_2_1084 or MYb71_2_1229 or MYb71_2_1631 or MYb71_2_2096 or MYb71_2_814 | -
(S)-Hydroxyoctanoyl-CoA:NAD+ oxidoreductase | NAD + (S)-Hydroxyoctanoyl-CoA <=> H+ + NADH + 3-Oxooctanoyl-CoA | cytosol | 1.1.1.35 | MYb71_1_2416 or MYb71_1_938 or MYb71_2_1230 or MYb71_2_815 | -
rxn03796 | CoA + Benzoyl acetyl-CoA <=> H+ + Acetyl-CoA + Benzoyl-CoA | cytosol | 2.3.1.16, 2.3.1.9 | MYb71_1_2294 or MYb71_2_1084 or MYb71_2_1229 or MYb71_2_1631 or MYb71_2_2096 or MYb71_2_814 | -
Acyl-CoA:acetyl-CoA C-acyltransferase | Acetyl-CoA + Acyl-CoA <=> CoA + 3-Oxoacyl-CoA | cytosol | 2.3.1.16, 2.3.1.9 | MYb71_1_2294 or MYb71_2_1084 or MYb71_2_1229 or MYb71_2_1631 or MYb71_2_2096 or MYb71_2_814 | -
(3S)-3-Hydroxyacyl-CoA:NAD+ oxidoreductase | NAD + (S)-3-Hydroxyacyl-CoA <=> H+ + NADH + 3-Oxoacyl-CoA | cytosol | 1.1.1.35 | MYb71_1_2416 or MYb71_1_938 or MYb71_2_1230 or MYb71_2_815 | -
Lauroyl-CoA:acetyl-CoA C-acyltransferase | Acetyl-CoA + Lauroyl-CoA <=> CoA + 3-Oxotetradecanoyl-CoA | cytosol | 2.3.1.16, 2.3.1.9 | MYb71_1_2294 or MYb71_2_1084 or MYb71_2_1229 or MYb71_2_1631 or MYb71_2_2096 or MYb71_2_814 | -
(S)-3-Hydroxytetradecanoyl-CoA:NAD+ oxidoreductase | H+ + NADH + 3-Oxotetradecanoyl-CoA => NAD + (S)-3-Hydroxytetradecanoyl-CoA | cytosol | 1.1.1.35 | MYb71_1_2416 or MYb71_1_938 or MYb71_2_1230 or MYb71_2_815 | -
rxn07681 | Acetyl-CoA + OPC6-CoA <=> CoA + 3-Oxo-OPC8-CoA | cytosol | 2.3.1.16, 2.3.1.9 | MYb71_1_2294 or MYb71_2_1084 or MYb71_2_1229 or MYb71_2_1631 or MYb71_2_2096 or MYb71_2_814 | -
rxn07680 | NAD + 3-Hydroxy-OPC8-CoA <=> H+ + NADH + 3-Oxo-OPC8-CoA | cytosol | 1.1.1.35 | MYb71_1_2416 or MYb71_1_938 or MYb71_2_1230 or MYb71_2_815 | -
rxn07685 | Acetyl-CoA + OPC4-CoA <=> CoA + 3-Oxo-OPC6-CoA | cytosol | 2.3.1.16, 2.3.1.9 | MYb71_1_2294 or MYb71_2_1084 or MYb71_2_1229 or MYb71_2_1631 or MYb71_2_2096 or MYb71_2_814 | -
rxn07684 | NAD + 3-Hydroxy-OPC6-CoA <=> H+ + NADH + 3-Oxo-OPC6-CoA | cytosol | 1.1.1.35 | MYb71_1_2416 or MYb71_1_938 or MYb71_2_1230 or MYb71_2_815 | -
rxn07689 | Acetyl-CoA + (+)-7-Isojasmonic acid CoA <=> CoA + 3-Oxo-OPC4-CoA | cytosol | 2.3.1.16, 2.3.1.9 | MYb71_1_2294 or MYb71_2_1084 or MYb71_2_1229 or MYb71_2_1631 or MYb71_2_2096 or MYb71_2_814 | -
rxn07688 | NAD + 3-Hydroxy-OPC4-CoA <=> H+ + NADH + 3-Oxo-OPC4-CoA | cytosol | 1.1.1.35 | MYb71_1_2416 or MYb71_1_938 or MYb71_2_1230 or MYb71_2_815 | -
rxn07727 | Acetyl-CoA + (4Z,7Z,10Z,13Z,16Z,19Z)-Docosahexaenoyl-CoA <=> CoA + (6Z,9Z,12Z,15Z,18Z,21Z)-3-Oxotetracosahexa-6,9,12,15,18,21-enoyl-CoA | cytosol | 2.3.1.16, 2.3.1.9 | MYb71_1_2294 or MYb71_2_1084 or MYb71_2_1229 or MYb71_2_1631 or MYb71_2_2096 or MYb71_2_814 | -
rxn07743 | Acetyl-CoA + (4Z,7Z,10Z,13Z,16Z)-Docosapentaenoyl-CoA <=> CoA + (6Z,9Z,12Z,15Z,18Z)-3-Oxotetracosapenta-6,9,12,15,18-enoyl-CoA | cytosol | 2.3.1.16, 2.3.1.9 | MYb71_1_2294 or MYb71_2_1084 or MYb71_2_1229 or MYb71_2_1631 or MYb71_2_2096 or MYb71_2_814 | -
7-methyl-3-oxo-6-octenoyl-CoA:acetyl-CoA C-acyltransferase | CoA + 7-Methyl-3-oxo-6-octenoyl-CoA <=> Acetyl-CoA + 5-Methylhex-4-enoyl-CoA | cytosol | 2.3.1.16, 2.3.1.9 | MYb71_1_2294 or MYb71_2_1084 or MYb71_2_1229 or MYb71_2_1631 or MYb71_2_2096 or MYb71_2_814 | -
3-methylcrotonyl-CoA:acetyl-CoA C-acyltransferase | CoA + 5-Methyl-3-oxo-4-hexenoyl-CoA <=> H+ + Acetyl-CoA + Dimethylacryloyl-CoA | cytosol | 2.3.1.16, 2.3.1.9 | MYb71_1_2294 or MYb71_2_1084 or MYb71_2_1229 or MYb71_2_1631 or MYb71_2_2096 or MYb71_2_814 | -
3alpha,7alpha,24-trihydroxy-5beta-cholestanoyl-CoA:NAD+ oxidoreductase | NAD + 3alpha,7alpha,24-Trihydroxy-5beta-cholestanoyl-CoA <=> H+ + NADH + 3alpha,7alpha-Dihydroxy-5beta-24-oxocholestanoyl-CoA | cytosol | 1.1.1.35 | MYb71_1_2416 or MYb71_1_938 or MYb71_2_1230 or MYb71_2_815 | -
acetyl-CoA C-acyltransferase, putative / 3-ketoacyl-CoA thiolase, putative | CoA + 3alpha,7alpha-Dihydroxy-5beta-24-oxocholestanoyl-CoA => Propionyl-CoA + Chenodeoxyglycocholoyl-CoA | cytosol | 2.3.1.16, 2.3.1.9 | MYb71_1_2294 or MYb71_2_1084 or MYb71_2_1229 or MYb71_2_1631 or MYb71_2_2096 or MYb71_2_814 | -
3alpha,7alpha,12alpha,24-tetrahydroxy-5beta-cholestanoyl-CoA:NAD+ oxidoreductase | NAD + 3alpha,7alpha,12alpha,24-Tetrahydroxy-5beta-cholestanoyl-CoA <=> H+ + NADH + 3alpha,7alpha,12alpha-Trihydroxy-5beta-24-oxocholestanoyl-CoA | cytosol | 1.1.1.35 | MYb71_1_2416 or MYb71_1_938 or MYb71_2_1230 or MYb71_2_815 | -
3alpha,7alpha,12alpha,24-tetrahydroxy-5beta-cholestanoyl-CoA:NAD+ oxidoreductase | NAD + (24R,25R)-3alpha,7alpha,12alpha,24-Tetrahydroxy-5beta-cholestan-26- oyl-CoA <=> H+ + NADH + 3alpha,7alpha,12alpha-Trihydroxy-5beta-24-oxocholestanoyl-CoA | cytosol | 1.1.1.35 | MYb71_1_2416 or MYb71_1_938 or MYb71_2_1230 or MYb71_2_815 | -
(3S)-3-Hydroxyacyl-CoA:NAD+ oxidoreductase | NAD + (Hydroxymethylphenyl)succinyl-CoA <=> H+ + NADH + Benzoylsuccinyl-CoA | cytosol | 1.1.1.35 | MYb71_1_2416 or MYb71_1_938 or MYb71_2_1230 or MYb71_2_815 | -
(S)-3-hydroxyacyl-CoA:NAD+ oxidoreductase | H+ + NADH + 3-Oxoadipyl-CoA => NAD + (3S)-3-Hydroxyadipyl-CoA | cytosol | 1.1.1.35 | MYb71_1_2416 or MYb71_1_938 or MYb71_2_1230 or MYb71_2_815 | -
3-hydroxy-5-methylhex-4-enoyl-CoA:NAD+ oxidoreductase | NAD + 3-Hydroxy-5-methylhex-4-enoyl-CoA <=> H+ + NADH + 5-Methyl-3-oxo-4-hexenoyl-CoA | cytosol | 1.1.1.35 | MYb71_1_2416 or MYb71_1_938 or MYb71_2_1230 or MYb71_2_815 | -
3-hydroxyacyl-CoA dehydrogenase (3-oxooctadecanoyl-CoA) | NAD + (S)-3-Hydroxyoctadecanoyl-CoA => H+ + NADH + 3-Oxostearoyl-CoA | cytosol | 1.1.1.35 | MYb71_1_2416 or MYb71_1_938 or MYb71_2_1230 or MYb71_2_815 | -
3-ketoacyl-CoA thiolase | CoA + 3-Oxostearoyl-CoA => H+ + Acetyl-CoA + Palmitoyl-CoA | cytosol | 2.3.1.16, 2.3.1.9 | MYb71_1_2294 or MYb71_2_1084 or MYb71_2_1229 or MYb71_2_1631 or MYb71_2_2096 or MYb71_2_814 | -
phenazine-1-carboxylic acid synthesis, step 2 | H2O + 2-amino-2-deoxyisochorismic acid => H+ + Pyruvate + trans-2,3-dihydro-3-hydroxyanthranilic acid | cytosol | 1.1.1.402 | MYb71_1_207 or MYb71_1_2214 or MYb71_1_57 or MYb71_2_1634 or MYb71_2_1824 or MYb71_2_1829 | -
3-Hydroxy-2-methylpropanoate:NAD+ oxidoreductase | NAD + (2R)-3-hydroxy-2-methylpropanoate <=> H+ + NADH + (2S)-2-methyl-3-oxopropanoate | cytosol | 1.1.1.35 | MYb71_1_1647 or MYb71_1_2416 or MYb71_1_938 or MYb71_2_1230 or MYb71_2_815 | -

Genes: MYb71_1_2294, MYb71_2_1084, MYb71_2_1229, MYb71_2_1631, MYb71_2_2096, MYb71_2_814, MYb71_1_2416, MYb71_1_938, MYb71_2_1230, MYb71_2_815, MYb71_1_207, MYb71_1_2214, MYb71_1_57, MYb71_2_1634, MYb71_2_1824, MYb71_2_1829, MYb71_1_1647